# Cardiolipin Biosynthesis CL(16:1(9Z)/18:4(6Z,9Z,12Z,15Z)/18:2(9Z,12Z)/18:4(6Z,9Z,12Z,15Z)) (SMP0284795)

Organism: Mus musculus
Category: Metabolite Pathway / Metabolic

## Description
Cardiolipin (CL) is an important component of the inner mitochondrial membrane where it constitutes about 20% of the total lipid composition. It is essential for the optimal function of numerous enzymes that are involved in mitochondrial energy metabolism (Wikipedia). Cardiolipin biosynthesis occurs mainly in the mitochondria, but there also exists an alternative synthesis route for CDP-diacylglycerol that takes place in the endoplasmic reticulum. This second route may supplement this pathway. All membrane-localized enzymes are coloured dark green in the image. First, dihydroxyacetone phosphate (or glycerone phosphate) from glycolysis is used by the cytosolic enzyme glycerol-3-phosphate dehydrogenase [NAD(+)] to synthesize sn-glycerol 3-phosphate. Second, the mitochondrial outer membrane enzyme glycerol-3-phosphate acyltransferase esterifies an acyl-group to the sn-1 position of sn-glycerol 3-phosphate to form 1-acyl-sn-glycerol 3-phosphate (lysophosphatidic acid or LPA). Third, the enzyme 1-acyl-sn-glycerol-3-phosphate acyltransferase converts LPA into phosphatidic acid (PA or 1,2-diacyl-sn-glycerol 3-phosphate) by esterifying an acyl-group to the sn-2 position of the glycerol backbone. PA is then transferred to the inner mitochondrial membrane to continue cardiolipin synthesis. Fourth, magnesium-dependent phosphatidate cytidylyltransferase catalyzes the conversion of PA into CDP-diacylglycerol. Fifth, CDP-diacylglycerol--glycerol-3-phosphate 3-phosphatidyltransferase synthesizes phosphatidylglycerophosphate (PGP). Sixth, phosphatidylglycerophosphatase and protein-tyrosine phosphatase dephosphorylates PGP to form phosphatidylglycerol (PG). Last, cardiolipin synthase catalyzes the synthesis of cardiolipin by transferring a phosphatidyl group from a second CDP-diacylglycerol to PG. It requires a divalent metal cation cofactor.

## Reactions among these elements
1. Dihydroxyacetone phosphate + NADH => Glycerol 3-phosphate + NAD; enzyme: Glycerol-3-phosphate dehydrogenase [NAD(+)], cytoplasmic (Gpd1)
2. LysoPA(16:1(9Z)/0:0) + Stearidonoyl-CoA => Coenzyme A + PA(16:1(9Z)/18:4(6Z,9Z,12Z,15Z)); enzyme: 1-Acyl-sn-glycerol-3-phosphate acyltransferase epsilon

## Proteins
Glycerol-3-phosphate dehydrogenase [NAD(+)], cytoplasmic (Gpd1, P13707); Glycerol-3-phosphate dehydrogenase [NAD(+)], cytoplasmic (Gpd1, Q5DTS5); 1-Acyl-sn-glycerol-3-phosphate acyltransferase epsilon (Agpat5, Q9D1E8); 1-acyl-sn-glycerol-3-phosphate acyltransferase epsilon (Agpat5, Q8CGN6); Phosphatidate cytidylyltransferase 2 (Cds2, Q99L43); Phosphatidate cytidylyltransferase 2 (Cds2, Q6NSU1); CDP-diacylglycerol--glycerol-3-phosphate 3-phosphatidyltransferase, mitochondrial (Pgs1, Q8BHF7); CDP-diacylglycerol--glycerol-3-phosphate 3-phosphatidyltransferase, mitochondrial (Pgs1, Q8R4R7); Phosphatidylglycerophosphatase and protein-tyrosine phosphatase 1 (Ptpmt1, Q66GT5); Phosphatidylglycerophosphatase and protein-tyrosine phosphatase 1 (Ptpmt1, Q9D622); Glycerol-3-phosphate acyltransferase; Cardiolipin synthase

## Genes in the diagram
Gpam, Crls1

## Metabolites
Coenzyme A; Cytidine monophosphate; Cytidine triphosphate; Dihydroxyacetone phosphate; Glycerol 3-phosphate; Hydrogen Ion; LysoPA(16:1(9Z)/0:0); NAD; NADH; PA(16:1(9Z)/18:4(6Z,9Z,12Z,15Z)); PG(16:0/16:0); Phosphate; Pyrophosphate; Stearidonoyl-CoA; Water

## References
PMID 3027100, PMID 3755721, PMID 3015943, PMID 1721057, PMID 16682971, PMID 16141072